One subsystem of Path2Models BMID000000142833, a genome-scale metabolic model of Salmonella enterica subsp. enterica serovar Typhi str. Ty21a: 23 reactions and 14 genes.
The model assigns no subsystems; reactions are grouped by the KEGG pathway of their KEGG reaction, so a group may be only a fragment of its pathway. Arrows are two-way because the pipeline did not curate directions.

reaction | equation | compartment | EC | gene rule | PMID
Maleate cis-trans-isomerase | fumarate(2-) ⇌ maleate(2-) | intracellular | 5.2.1.1 | - | -
maleamate amidohydrolase | H2O + maleamate ⇌ maleate(2-) + NH4(+) | intracellular | 3.5.1.107 | - | -
Nicotinamide amidohydrolase | H2O + nicotinamide ⇌ NH4(+) + nicotinate | intracellular | 3.5.1.19 | MetaCyc_GH9O_2048_MONOMER | -
Nicotinate D-ribonucleotide:diphosphate phosphoribosyltransferase | H(+) + nicotinate + 5-phosphoribosyl diphosphate ⇌ diphosphate(3-) + nicotinate beta-D-ribonucleotide | intracellular | 2.4.2.11 | MetaCyc_GH9O_2500_MONOMER | -
Nicotinamide-D-ribonucleotide amidohydrolase | H2O + beta-nicotinamide D-ribonucleotide ⇌ NH4(+) + nicotinate beta-D-ribonucleotide | intracellular | 3.5.1.42 | MetaCyc_GH9O_3510_MONOMER | -
deamido-NAD+:ammonia ligase (AMP-forming) | H(+) + diphosphate(3-) + AMP + NAD(+) ⇌ NH4(+) + ATP + deamido-NAD(2-) | intracellular | 6.3.1.5, 6.3.5.1 | MetaCyc_GH9O_2028_MONOMER | -
Deamido-NAD+:L-glutamine amido-ligase (AMP-forming) | H2O + ATP + deamido-NAD(2-) + L-glutamine zwitterion ⇌ H(+) + diphosphate(3-) + AMP + NAD(+) + L-glutamate | intracellular | 6.3.1.5, 6.3.5.1 | MetaCyc_GH9O_2028_MONOMER | -
NADPH:NAD+ oxidoreductase | NADPH + NAD(+) ⇌ NADH(2-) + NADP(+) | intracellular | 1.6.1.1, 1.6.1.2 | MetaCyc_GH9O_1832_MONOMER or MetaCyc_GH9O_1833_MONOMER or MetaCyc_GH9O_5101_MONOMER | -
6-hydroxy-3-succinoylpyridine hydrolase | 2 H(+) + 2 NADH(2-) + dioxygen + 4-(6-hydroxypyridin-3-yl)-4-oxobutanoate ⇌ 4-oxobutanoate + H2O + 2 NAD(+) + pyridine-2,5-diol | intracellular | 1.14.13.163, 3.7.1.- | - | -
2,5-dihydroxypyridine:oxygen 5,6-oxidoreductase | H(+) + N-formylmaleamate ⇌ dioxygen + pyridine-2,5-diol | intracellular | 1.13.11.9 | - | -
L-aspartate:oxygen oxidoreductase | H(+) + hydrogen peroxide + Iminoaspartate ⇌ dioxygen + L-aspartate(1-) | intracellular | 1.4.3.16 | MetaCyc_GH9O_334_MONOMER | -
ATP:nicotinamide-nucleotide adenylyltransferase | H(+) + ATP + beta-nicotinamide D-ribonucleotide ⇌ diphosphate(3-) + NAD(+) | intracellular | 2.7.7.1, 2.7.7.18 | MetaCyc_GH9O_5747_MONOMER | -
NADP+ 2'-phosphohydrolase | H2O + NADP(+) ⇌ NAD(+) + phosphate | intracellular | 3.1.3.- | - | -
ATP:NAD+ 2'-phosphotransferase | H(+) + NADP(+) + ADP ⇌ ATP + NAD(+) | intracellular | 2.7.1.23 | - | -
NAD+ phosphohydrolase | H2O + NAD(+) ⇌ 2 H(+) + AMP + beta-nicotinamide D-ribonucleotide | intracellular | 3.6.1.22, 3.6.1.9, 6.5.1.2 | MetaCyc_GH9O_5145_MONOMER | -
Nicotinamide ribonucleotide phosphohydrolase | H2O + beta-nicotinamide D-ribonucleotide ⇌ beta-nicotinamide D-riboside + phosphate | intracellular | 3.1.3.5 | MetaCyc_GH9O_3066_MONOMER | -
ATP:N-ribosylnicotinamide 5'-phosphotransferase | H(+) + beta-nicotinamide D-ribonucleotide + ADP ⇌ beta-nicotinamide D-riboside + ATP | intracellular | 2.7.1.22 | MetaCyc_GH9O_5747_MONOMER | -
Nicotinamide D-ribonucleotide phosphoribohydrolase | H2O + beta-nicotinamide D-ribonucleotide ⇌ H(+) + nicotinamide + D-ribose 5-phosphate | intracellular | 3.2.2.14 | - | -
NAD nucleosidase, mitochondrial | H2O + NAD(+) ⇌ H(+) + nicotinamide + ADP-D-ribose | intracellular | 3.2.2.5, 3.2.2.6, 3.5.1.- | - | -
Nicotinate-nucleotide:pyrophosphate phosphoribosyltransferase (carboxylating) | 2 H(+) + 5-phosphoribosyl diphosphate + quinolinate(2-) ⇌ diphosphate(3-) + CO(2) + nicotinate beta-D-ribonucleotide | intracellular | 2.4.2.19 | MetaCyc_GH9O_180_MONOMER | -
ATP:nicotinamide-nucleotide adenylyltransferase | H(+) + nicotinate beta-D-ribonucleotide + ATP ⇌ diphosphate(3-) + deamido-NAD(2-) | intracellular | 2.7.7.1, 2.7.7.18 | MetaCyc_GH9O_2898_MONOMER | -
N-formylmaleamic acid amidohydrolase | H2O + N-formylmaleamate ⇌ H(+) + formate + maleamate | intracellular | 3.5.1.106 | - | -
glycerone phosphate:iminosuccinate alkyltransferase (cyclizing) | Iminoaspartate + glycerone phosphate ⇌ 2 H2O + quinolinate(2-) + phosphate | intracellular | 2.5.1.72 | MetaCyc_GH9O_2765_MONOMER | -

Genes: MetaCyc_GH9O_1832_MONOMER, MetaCyc_GH9O_1833_MONOMER, MetaCyc_GH9O_5101_MONOMER, MetaCyc_GH9O_5747_MONOMER, MetaCyc_GH9O_2765_MONOMER, MetaCyc_GH9O_2048_MONOMER, MetaCyc_GH9O_3066_MONOMER, MetaCyc_GH9O_334_MONOMER, MetaCyc_GH9O_5145_MONOMER, MetaCyc_GH9O_2028_MONOMER, MetaCyc_GH9O_3510_MONOMER, MetaCyc_GH9O_2500_MONOMER, MetaCyc_GH9O_180_MONOMER, MetaCyc_GH9O_2898_MONOMER

Subsystem: Nicotinate and nicotinamide metabolism